pyruvate fermentation to isobutanol (engineered) in an organism or community that the file does not name
Subsystem of BPE_RA11 (Devlin-Moyer/macaw), a genome-scale metabolic model of an organism or community that the file does not name. It holds 3 reactions and 12 genes.

1. 2,3-dihydroxy-isovalerate dehydratase;(R)-2,3-dihydroxy-3-methylbutanoate dehydratase, EC 4.2.1.9
   (2R)-2,3-dihydroxy-3-methylbutanoate -> 3-methyl-2-oxobutanoate + H2O  (system)
   Genes: BP0289 or BP3043

2. alpha-acetolactate synthase;(S)-2-acetolactate synthase;pyruvate:pyruvate acetaldehydetransferase (decarboxylating), EC 2.2.1.6
   H+ + 2 pyruvate -> (S)-2-acetolactate + CO2  (system)
   Genes: BP0467 or BP0773 or BP0784 or BP0789 or BP0790 or BP0860 or BP1538 or BP1860 or BP3453

3. 2,3-dihydroxy-isovalerate:NADP+ oxidoreductase (isomerizing);(R)-2,3-dihydroxy-3-methylbutanoate isomeroreductase, EC 1.1.1.86
   (2R)-2,3-dihydroxy-3-methylbutanoate + NADP+ <-> (S)-2-acetolactate + NADPH + H+  (system)
   Genes: BP0791

Genes: BP0289, BP3043, BP0467, BP0773, BP0784, BP0789, BP0790, BP0860, BP1538, BP1860, BP3453, BP0791